Purine catabolism in Klebsiella pneumoniae DMC0526
Subsystem of AGORA2 Klebsiella pneumoniae DMC0526, a genome-scale metabolic model of Klebsiella pneumoniae DMC0526, version 2.01. It holds 15 reactions and 22 genes.
Reactions are grouped by the subsystem they have in other AGORA2 strains.

reaction | equation | compartment | EC | gene rule | PMID
5aizc decarboxylase | 5-amino-1-(5-phospho-D-ribosyl)imidazole-4-carboxylate + H+ => 5-amino-1-(5-phospho-D-ribosyl)imidazole + CO2 | cytoplasm | 4.1.1.21 | (HK54_RS15780 and HK54_RS15785) or HK54_RS15780 or HK54_RS15785 | -
5-Hydroxyisourate amidohydrolase | 5-Hydroxyisourate + H2O <=> 5-Hydroxy-2-oxo-4-ureido-2,5-dihydro-1H-imidazole-5-carboxylate + H+ | cytoplasm | - | WP_002898996.1 or WP_004152268.1 or HK54_RS00430 | -
Adenosine Deaminase | Adenosine + H2O + H+ => Inosine + Ammonium | cytoplasm | 3.5.4.4 | WP_004151209.1 or HK54_RS22605 | -
Purine-Nucleoside Phosphorylase (Inosine) | Inosine + phosphate <=> Hypoxanthine + alpha-D-Ribose 1-phosphate | cytoplasm | 2.4.2.1, 2.4.2.15 | HK54_RS16250 or WP_002887789.1 | -
Purine-Nucleoside Phosphorylase (Deoxyinosine) | Deoxyinosine + phosphate <=> 2-Deoxy-D-ribose 1-phosphate + Hypoxanthine | cytoplasm | 2.4.2.1, 2.4.2.4 | HK54_RS16250 or WP_002887789.1 | -
Purine-Nucleoside Phosphorylase (Deoxyadenosine) | 2-deoxyadenosine + phosphate <=> 2-Deoxy-D-ribose 1-phosphate + Adenine | cytoplasm | 2.4.2.1 | HK54_RS16250 or WP_002887789.1 | -
Purine-Nucleoside Phosphorylase (Deoxyguanosine) | Deoxyguanosine + phosphate <=> 2-Deoxy-D-ribose 1-phosphate + Guanine | cytoplasm | 2.4.2.1, 2.4.2.4 | HK54_RS16250 or WP_002887789.1 | -
Guanine Deaminase | Guanine + H2O + H+ => Ammonium + Xanthine | cytoplasm | 3.5.4.3 | HK54_RS26385 or WP_002905525.1 or WP_004151209.1 or HK54_RS22605 | -
Xanthine phosphoribosyltransferase, reversible | Diphosphate + Xanthosine 5-phosphate <=> 5-Phospho-alpha-D-ribose 1-diphosphate + Xanthine | cytoplasm | 2.4.2.22, 2.4.2.8 | HK54_RS22710 or HK54_RS19835 or WP_002889733.1 | -
Purine-Nucleoside Phosphorylase (Guanosine) | Guanosine + phosphate <=> Guanine + alpha-D-Ribose 1-phosphate | cytoplasm | 2.4.2.1, 2.4.2.15 | HK54_RS16250 or WP_002887789.1 | -
Purine nucleoside:orthophosphate ribosyltransferase | Nebularine + phosphate <=> Purine + alpha-D-Ribose 1-phosphate | cytoplasm | - | WP_002887789.1 | -
adenosine hydrolase | Adenosine + H2O => Adenine + D-ribose | cytoplasm | 3.2.2.8 | HK54_RS16460 or HK54_RS22360 or HK54_RS25835 or WP_004151492.1 | -
allantoinase | Allantoin + H2O => allantoate + H+ | cytoplasm | 3.5.2.5 | WP_002905520.1 | -
Allantoate amidinohydrolase | allantoate + H2O <=> (-)-Ureidoglycolate + Urea | cytoplasm | 3.5.3.4 | WP_004151698.1 | -
5-Nucleotidase (IMP) | H2O + IMP => Inosine + phosphate | cytoplasm | 3.1.3.5, 3.1.3.99 | HK54_RS21015 or HK54_RS15695 | -

Genes: HK54_RS15780, HK54_RS15785, WP_002898996.1, WP_004152268.1, HK54_RS00430, WP_004151209.1, HK54_RS22605, HK54_RS16460, HK54_RS22360, HK54_RS25835, WP_004151492.1, WP_004151698.1, WP_002905520.1, HK54_RS26385, WP_002905525.1, HK54_RS21015, HK54_RS15695, WP_002887789.1, HK54_RS16250, HK54_RS22710, HK54_RS19835, WP_002889733.1